Glycine, serine and threonine metabolism in Saccharomyces cerevisiae S288C
Subsystem of The Consensus Genome-Scale Metabolic Model of Yeast (cumbof/muODE), a genome-scale metabolic model of Saccharomyces cerevisiae S288C. It holds 33 reactions and 23 genes.

reaction | equation | compartment | EC | gene rule | PMID
aspartate kinase | ATP + L-aspartate -> 4-phospho-L-aspartate + ADP | cytoplasm | 2.7.2.4 | HOM3 [YER052C] | 9315655
aspartate-semialdehyde dehydrogenase | 4-phospho-L-aspartate + H+ + NADPH -> L-aspartate 4-semialdehyde + NADP(+) + phosphate | cytoplasm | 1.2.1.11 | HOM2 [YDR158W] | 2570346
homoserine dehydrogenase (NADH) | H+ + L-aspartate 4-semialdehyde + NADH -> L-homoserine + NAD | cytoplasm | 1.1.1.3 | HOM6 [YJR139C] | 8500624, 11341914
homoserine kinase | ATP + L-homoserine -> ADP + H+ + O-phospho-L-homoserine | cytoplasm | 2.7.1.39 | THR1 [YHR025W] | 8973190
threonine synthase | H2O + O-phospho-L-homoserine -> L-threonine + phosphate | cytoplasm | 4.2.3.1 | THR4 [YCR053W] | 8082795
L-threonine deaminase | L-threonine -> 2-oxobutanoate + ammonium | cytoplasm | 4.3.1.17, 4.3.1.19 | CHA1 [YCL064C] | 1628804
threonine aldolase | L-threonine -> acetaldehyde + L-glycine | cytoplasm | 4.1.2.48 | GLY1 [YEL046C] | 9151955
glycine hydroxymethyltransferase | L-serine + THF <-> 5,10-methylenetetrahydrofolate + H2O + L-glycine | cytoplasm | 2.1.2.1 | SHM2 [YLR058C] | 8852837
homoserine dehydrogenase (NADP) | H+ + L-aspartate 4-semialdehyde + NADPH -> L-homoserine + NADP(+) | cytoplasm | 1.1.1.3 | HOM6 [YJR139C] | 8500624
L-allo-threonine dehydrogenase | L-allothreonine + NADP(+) <-> H+ + L-2-amino-3-oxobutanoate + NADPH | cytoplasm | 1.1.1.381 | ORA1 [YMR226C] | 12535615
glycine C-acetyltransferase | CoA + L-2-amino-3-oxobutanoate -> acetyl-CoA + L-glycine | cytoplasm | - | - | 3086094
L-2-amino-3-oxobutanoate decarboxylation (spontaneous) | H+ + L-2-amino-3-oxobutanoate -> aminoacetone + CO2 | cytoplasm | - | - | -
Aminoacetone:oxygen oxidoreductase(deaminating)(flavin-containing) | aminoacetone + H2O + oxygen -> ammonium + hydrogen peroxide + methylglyoxal | cytoplasm | - | - | 3086094
L-serine dehydrogenase | L-serine + NADP(+) -> H+ + L-alpha-formylglycine + NADPH | cytoplasm | 1.1.1.381 | ORA1 [YMR226C] | 12535615
glycine hydroxymethyltransferase | L-serine + THF <-> 5,10-methylenetetrahydrofolate + H2O + L-glycine | mitochondrion | 2.1.2.1 | SHM1 [YBR263W] | 22672422, 8852837
glycine cleavage system | L-glycine + NAD + THF -> 5,10-methylenetetrahydrofolate + ammonium + CO2 + NADH | mitochondrion | 1.4.4.2, 1.8.1.4, 2.1.2.10 | GCV3 [YAL044C] and GCV1 [YDR019C] and LPD1 [YFL018C] and GCV2 [YMR189W] | - Closed in the default model.
glycine-cleavage complex (lipoamide) | H+ + L-glycine + lipoamide -> CO2 + S(8)-aminomethyldihydrolipoamide | mitochondrion | 1.4.4.2, 1.8.1.4, 2.1.2.10 | GCV3 [YAL044C] and GCV1 [YDR019C] and LPD1 [YFL018C] and GCV2 [YMR189W] | -
glycine-cleavage system (lipoamide) | S(8)-aminomethyldihydrolipoamide + THF -> 5,10-methylenetetrahydrofolate + ammonium + dihydrolipoamide | mitochondrion | 1.4.4.2, 1.8.1.4, 2.1.2.10 | GCV3 [YAL044C] and GCV1 [YDR019C] and LPD1 [YFL018C] and GCV2 [YMR189W] | - Closed in the default model.
glycine-cleavage complex (lipoamide) | dihydrolipoamide + NAD -> H+ + lipoamide + NADH | mitochondrion | 1.2.4.2, 1.4.4.2, 1.8.1.4, 2.1.2.10, 2.3.1.61 | (GCV3 [YAL044C] and GCV1 [YDR019C] and LPD1 [YFL018C] and GCV2 [YMR189W]) or (KGD2 [YDR148C] and LPD1 [YFL018C] and KGD1 [YIL125W]) | -
glycine-cleavage complex (lipoylprotein) | L-glycine + lipoylprotein -> CO2 + S(8)-aminomethyldihydrolipoylprotein | mitochondrion | 1.4.4.2, 1.8.1.4, 2.1.2.10 | GCV3 [YAL044C] and GCV1 [YDR019C] and LPD1 [YFL018C] and GCV2 [YMR189W] | -
glycine-cleavage complex (lipoylprotein) | H+ + S(8)-aminomethyldihydrolipoylprotein + THF -> 5,10-methylenetetrahydrofolate + ammonium + dihydrolipoylprotein | mitochondrion | 1.4.4.2, 1.8.1.4, 2.1.2.10 | GCV3 [YAL044C] and GCV1 [YDR019C] and LPD1 [YFL018C] and GCV2 [YMR189W] | - Closed in the default model.
glycine-cleavage complex (lipoylprotein) | dihydrolipoylprotein + NAD -> H+ + lipoylprotein + NADH | mitochondrion | 1.4.4.2, 1.8.1.4, 2.1.2.10 | GCV3 [YAL044C] and GCV1 [YDR019C] and LPD1 [YFL018C] and GCV2 [YMR189W] | -
L-allo-threonine aldolase | L-allothreonine -> acetaldehyde + L-glycine | cytoplasm | 4.1.2.48 | GLY1 [YEL046C] | 9151955
L-threonine deaminase | L-threonine -> 2-oxobutanoate + ammonium | mitochondrion | 4.3.1.19 | ILV1 [YER086W] | 3289762
phosphoglycerate dehydrogenase | 3-phosphonato-D-glycerate(3-) + NAD -> 3-phospho-hydroxypyruvate + H+ + NADH | cytoplasm | 1.1.1.399, 1.1.1.95 | SER3 [YER081W] or SER33 [YIL074C] | 12525494
phosphoserine transaminase | 3-phospho-hydroxypyruvate + L-glutamate -> 2-oxoglutarate + 3-phospho-serine | cytoplasm | 2.6.1.52 | SER1 [YOR184W] | 8017107
phosphoglycerate dehydrogenase | NAD + 2-hydroxyglutarate <-> 2-oxoglutarate + H+ + NADH | cytoplasm | 1.1.1.95 | SER33 [YIL074C] or SER3 [YER081W] | -
phosphoserine phosphatase (L-serine) | 3-phospho-serine + H2O -> L-serine + phosphate | cytoplasm | 3.1.3.3 | SER2 [YGR208W] | 1326413
cystathionine beta-synthase | L-homocysteine + L-serine -> H2O + L-cystathionine | cytoplasm | 4.2.1.22 | CYS4 [YGR155W] | 10766767
L-serine deaminase | L-serine -> ammonium + pyruvate | cytoplasm | 4.3.1.17, 4.3.1.19 | CHA1 [YCL064C] | 2194168
acid phosphatase / phosphotransferase | H2O + O-phospho-L-threonine -> L-threonine + phosphate | cytoplasm | 3.1.3.- | - | -
D-O-Phosphoserine phosphohydrolase | H2O + O-phosphonatooxy-D-serine(2-) <-> phosphate + D-Serine | cytoplasm | 3.1.3.3 | - | -
D-serine ammonia-lyase | D-Serine -> ammonium + pyruvate | cytoplasm | 4.3.1.18 | DSD1 [YGL196W] | -

Genes: HOM3, HOM2, CYS4, GCV3, GCV1, LPD1, GCV2, SHM2, SHM1, KGD2, KGD1, HOM6, THR1, GLY1, ORA1, CHA1, ILV1, SER3, SER33, SER2, SER1, THR4, DSD1